A KEGG organism pathway
Organism: Nocardioides dongxiaopingii (Prokaryotes > Bacteria > Actinomycetota > Nocardioides) (part 3 of 3)
Derived from the reference map by orthology, which does not show that the pathway is active here.

Further reactions
  D-Glyceraldehyde 3-phosphate + D-Fructose 6-phosphate <=> D-Erythrose 4-phosphate + D-Xylulose 5-phosphate. D-Fructose 6-phosphate + D-Glyceraldehyde 3-phosphate <=> D-Erythrose 4-phosphate + D-Xylulose 5-phosphate (R01067, EC 2.2.1.1). Catalysed by transketolase: FE634_09840.
  D-Glyceraldehyde 3-phosphate + Sedoheptulose 7-phosphate <=> D-Xylulose 5-phosphate + D-Ribose 5-phosphate. Sedoheptulose 7-phosphate + D-Glyceraldehyde 3-phosphate <=> D-Ribose 5-phosphate + D-Xylulose 5-phosphate (R01641, EC 2.2.1.1). Catalysed by transketolase: FE634_09840.
  D-Ribose 5-phosphate <=> 5-Phospho-alpha-D-ribose 1-diphosphate. ATP + D-Ribose 5-phosphate <=> AMP + 5-Phospho-alpha-D-ribose 1-diphosphate (R01049, EC 2.7.6.1). Catalysed by ribose-phosphate pyrophosphokinase: FE634_04945, FE634_15425.
  D-Ribose 5-phosphate <=> D-Ribulose 5-phosphate (R01056, EC 5.3.1.6). Catalysed by ribose 5-phosphate isomerase B: FE634_05220.
  D-Glyceraldehyde 3-phosphate + Sedoheptulose 7-phosphate <=> D-Erythrose 4-phosphate + D-Fructose 6-phosphate. Sedoheptulose 7-phosphate + D-Glyceraldehyde 3-phosphate <=> D-Erythrose 4-phosphate + D-Fructose 6-phosphate (R08575, EC 2.2.1.2). Catalysed by transaldolase: tal (FE634_09835).
  D-Fructose 6-phosphate <=> D-Fructose 1,6-bisphosphate. D-Fructose 1,6-bisphosphate + H2O <=> D-Fructose 6-phosphate + Orthophosphate (R00762, EC 3.1.3.11). Catalysed by fructose-1,6-bisphosphatase II: glpX (FE634_06050).
  D-Fructose 6-phosphate <=> D-Fructose 1,6-bisphosphate. Diphosphate + D-Fructose 6-phosphate <=> Orthophosphate + D-Fructose 1,6-bisphosphate (R00764, EC 2.7.1.90). Catalysed by ATP-dependent phosphofructokinase / diphosphate-dependent phosphofructokinase: FE634_13780.
  2-Oxoadipate <=> Glutaryl-CoA. 2-Oxoadipate + CoA + NAD+ <=> Glutaryl-CoA + CO2 + NADH + H+ (R01933, EC 1.2.1.-). Catalysed by dihydrolipoyl dehydrogenase: lpdA.
  Cephalosporin C <=> (7R)-7-(5-Carboxy-5-oxopentanoyl)aminocephalosporinate. Cephalosporin C + H2O + Oxygen <=> (7R)-7-(5-Carboxy-5-oxopentanoyl)aminocephalosporinate + Ammonia + Hydrogen peroxide (R07400, EC 1.4.3.3). Catalysed by D-amino-acid oxidase: FE634_09210.
  Indole <=> L-Tryptophan. L-Serine + Indole <=> L-Tryptophan + H2O (R00674, EC 4.2.1.20). Catalysed by tryptophan synthase alpha chain: FE634_08610; tryptophan synthase beta chain: trpB; tryptophan synthase beta chain: FE634_00270.
  L-Arginine <=> L-Citrulline. L-Arginine + H2O <=> L-Citrulline + Ammonia (R00552, EC 3.5.3.6). Catalysed by arginine deiminase: FE634_00440.
  L-Arginine <=> Agmatine. L-Arginine <=> Agmatine + CO2 (R00566, EC 4.1.1.19). Catalysed by arginine decarboxylase: FE634_19630; arginine decarboxylase: FE634_19655.
  Propanoyl-CoA <=> (S)-Methylmalonyl-CoA. ATP + Propanoyl-CoA + HCO3- <=> ADP + Orthophosphate + (S)-Methylmalonyl-CoA (R01859, EC 6.4.1.3). Catalysed by acetyl-CoA/propionyl-CoA/long-chain acyl-CoA carboxylase, biotin carboxylase, biotin carboxyl carrier protein: FE634_00330, FE634_07085; acetyl-CoA/propionyl-CoA carboxylase carboxyl transferase subunit: FE634_08380; propionyl-CoA/long-chain acyl-CoA carboxylase carboxyl transferase subunit: FE634_07125; acyl-CoA carboxylase epsilon subunit: FE634_07120.
  Prephenate <=> 3-(4-Hydroxyphenyl)pyruvate. Prephenate + NAD+ <=> 3-(4-Hydroxyphenyl)pyruvate + CO2 + NADH + H+ (R01728, EC 1.3.1.12). Catalysed by prephenate dehydrogenase: FE634_21505.
  Isocitrate <=> Oxalosuccinate. Isocitrate + NADP+ <=> Oxalosuccinate + NADPH + H+ (R01899, EC 1.1.1.42). Catalysed by isocitrate dehydrogenase: FE634_06660.
  Oxalosuccinate <=> 2-Oxoglutarate. Oxalosuccinate <=> 2-Oxoglutarate + CO2 (R00268, EC 1.1.1.42). Catalysed by isocitrate dehydrogenase: FE634_06660.
  (S)-Malate <=> Fumarate. (S)-Malate <=> Fumarate + H2O (R01082, EC 4.2.1.2). Catalysed by fumarate hydratase, class I: FE634_06005; fumarate hydratase, class II: FE634_05960.
  D-Glucose 1-phosphate <=> alpha-D-Glucose 6-phosphate (R00959, EC 5.4.2.2). Catalysed by phosphoglucomutase: FE634_19880.
  alpha-D-Glucose 6-phosphate <=> beta-D-Glucose 6-phosphate (R02739, EC 5.3.1.9). Catalysed by glucose-6-phosphate isomerase: FE634_09830.
  beta-D-Glucose 6-phosphate <=> D-Glucono-1,5-lactone 6-phosphate. beta-D-Glucose 6-phosphate + NADP+ <=> D-Glucono-1,5-lactone 6-phosphate + NADPH + H+ (R02736, EC 1.1.1.363, 1.1.1.49). Catalysed by glucose-6-phosphate 1-dehydrogenase: zwf (FE634_06395), zwf (FE634_08130), FE634_09825, zwf (FE634_22005).
  D-Glucono-1,5-lactone 6-phosphate <=> 6-Phospho-D-gluconate. D-Glucono-1,5-lactone 6-phosphate + H2O <=> 6-Phospho-D-gluconate (R02035, EC 3.1.1.31). Catalysed by 6-phosphogluconolactonase: pgl (FE634_09815).
  6-Phospho-D-gluconate <=> D-Ribulose 5-phosphate. 6-Phospho-D-gluconate + NADP+ <=> D-Ribulose 5-phosphate + CO2 + NADPH + H+ (R01528, EC 1.1.1.44). Catalysed by 6-phosphogluconate dehydrogenase: gnd (FE634_00020), gndA (FE634_17500).
  6-Phospho-D-gluconate <=> D-Ribulose 5-phosphate. 6-Phospho-D-gluconate + NAD+ <=> D-Ribulose 5-phosphate + CO2 + NADH + H+ (R10221, EC 1.1.1.343). Catalysed by 6-phosphogluconate dehydrogenase: gnd, gndA.
  beta-D-Glucose 6-phosphate <=> D-Glucono-1,5-lactone 6-phosphate. beta-D-Glucose 6-phosphate + NAD+ <=> D-Glucono-1,5-lactone 6-phosphate + NADH + H+ (R10907, EC 1.1.1.363). Catalysed by glucose-6-phosphate 1-dehydrogenase: zwf, FE634_09825.
  alpha-D-Glucose 6-phosphate <=> beta-D-Fructose 6-phosphate (R02740, EC 5.3.1.9). Catalysed by glucose-6-phosphate isomerase: FE634_09830.
  alpha-D-Glucose 6-phosphate <=> D-Fructose 6-phosphate (R13199, EC 5.3.1.9). Catalysed by glucose-6-phosphate isomerase: FE634_09830.
  D-Glucose 1-phosphate <=> D-Glucose 6-phosphate (R08639, EC 5.4.2.2). Catalysed by phosphoglucomutase: FE634_19880.
  D-Glucose 6-phosphate <=> D-Glucose. ATP + D-Glucose <=> ADP + D-Glucose 6-phosphate (R00299, EC 2.7.1.2). Catalysed by glucokinase: FE634_13835, FE634_13840.
  D-Gluconic acid <=> 6-Phospho-D-gluconate. ATP + D-Gluconic acid <=> ADP + 6-Phospho-D-gluconate (R01737, EC 2.7.1.12). Catalysed by gluconokinase: FE634_03115.
  D-Glucose 6-phosphate <=> D-Fructose 6-phosphate (R00771, EC 5.3.1.9). Catalysed by glucose-6-phosphate isomerase: FE634_09830.
  D-Glucose 6-phosphate <=> 1D-myo-Inositol 3-phosphate (R07324, EC 5.5.1.4). Catalysed by myo-inositol-1-phosphate synthase: FE634_21010, FE634_21145.
  1D-myo-Inositol 3-phosphate <=> myo-Inositol. 1D-myo-Inositol 3-phosphate + H2O <=> myo-Inositol + Orthophosphate (R01187, EC 3.1.3.25). Catalysed by myo-inositol-1(or 4)-monophosphatase: FE634_11325.
  myo-Inositol <=> 2,4,6/3,5-Pentahydroxycyclohexanone. myo-Inositol + NAD+ <=> 2,4,6/3,5-Pentahydroxycyclohexanone + NADH + H+ (R01183, EC 1.1.1.18). Catalysed by myo-inositol 2-dehydrogenase / D-chiro-inositol 1-dehydrogenase: FE634_18555, FE634_18560, FE634_21315.
  Starch <=> D-Glucose 1-phosphate. Starch + Orthophosphate <=> Amylose + D-Glucose 1-phosphate (R02111, EC 2.4.1.1). Catalysed by glycogen phosphorylase: FE634_09360; 4-alpha-glucanotransferase: malQ (FE634_16280).
  Starch <=> Maltose + Dextrin. Starch <=> Dextrin + Maltose (R02112, EC 3.2.1.1). Catalysed by maltose alpha-D-glucosyltransferase / alpha-amylase: treS (FE634_09350).
  Maltodextrin <=> Maltose. Maltodextrin + H2O <=> Maltose (R11262, EC 3.2.1.1). Catalysed by maltose alpha-D-glucosyltransferase / alpha-amylase: treS.
  alpha,alpha-Trehalose <=> D-Glucose. alpha,alpha-Trehalose + Orthophosphate <=> D-Glucose + beta-D-Glucose 1-phosphate (R02727, EC 2.4.1.64). Catalysed by alpha,alpha-trehalose phosphorylase: FE634_19345.
  L-Homoserine <=> O-Succinyl-L-homoserine. Succinyl-CoA + L-Homoserine <=> CoA + O-Succinyl-L-homoserine (R01777, EC 2.3.1.46). Catalysed by homoserine O-acetyltransferase/O-succinyltransferase: FE634_00315.
  O-Succinyl-L-homoserine <=> Succinate + L-Cystathionine. O-Succinyl-L-homoserine + L-Cysteine <=> L-Cystathionine + Succinate (R03260, EC 2.5.1.48). Catalysed by cystathionine gamma-synthase: FE634_05865, FE634_14915.
  Succinate <=> Succinyl-CoA. ATP + Succinate + CoA <=> ADP + Orthophosphate + Succinyl-CoA (R00405, EC 6.2.1.5). Catalysed by succinyl-CoA synthetase alpha subunit: sucD (FE634_06600); succinyl-CoA synthetase beta subunit: sucC (FE634_06595).
  Succinate <=> Fumarate. Quinone + Succinate <=> Hydroquinone + Fumarate (R02164, EC 1.3.5.1). Catalysed by succinate dehydrogenase flavoprotein subunit: FE634_06720, FE634_06750; succinate dehydrogenase iron-sulfur subunit: FE634_06715, FE634_06755; succinate dehydrogenase cytochrome b subunit: FE634_06725.
  L-Threonine <=> Glycine. L-Threonine <=> Glycine + Acetaldehyde (R00751, EC 4.1.2.48). Catalysed by threonine aldolase: FE634_13755.
  L-Threonine <=> 2-Oxobutanoate. L-Threonine <=> 2-Oxobutanoate + Ammonia (R00996, EC 4.3.1.19). Catalysed by threonine dehydratase: FE634_05875, ilvA.
  Penicillin <=> 6-Aminopenicillanate. Penicillin + H2O <=> Carboxylate + 6-Aminopenicillanate (R02170, EC 3.5.1.11). Catalysed by penicillin G amidase: FE634_05055, FE634_16515.
  Penicillin <=> Penicilloic acid. Penicillin + H2O <=> Penicilloic acid (R06363, EC 3.5.2.6). Catalysed by beta-lactamase class A: FE634_20310.
  Fe-coproporphyrin III <=> Coproporphyrin III. Fe-coproporphyrin III + 2 H+ <=> Coproporphyrin III + Fe2+ (R11329, EC 4.99.1.9). Catalysed by protoporphyrin/coproporphyrin ferrochelatase: FE634_11330.
  Aminofructose 6-phosphate <=> Iminoerythrose 4-phosphate. Aminofructose 6-phosphate + D-Ribose 5-phosphate <=> Iminoerythrose 4-phosphate + Sedoheptulose 7-phosphate (R06590, EC 2.2.1.1). Catalysed by transketolase: FE634_09840.
  AMP <=> ADP. ATP + AMP <=> 2 ADP (R00127, EC 2.7.4.3). Catalysed by adenylate kinase: FE634_17130.
  IMP <=> 1-(5'-Phosphoribosyl)-5-formamido-4-imidazolecarboxamide. IMP + H2O <=> 1-(5'-Phosphoribosyl)-5-formamido-4-imidazolecarboxamide (R01127, EC 3.5.4.10). Catalysed by phosphoribosylaminoimidazolecarboxamide formyltransferase / IMP cyclohydrolase: purH (FE634_06630).
  IMP <=> Xanthosine 5'-phosphate. IMP + NAD+ + H2O <=> Xanthosine 5'-phosphate + NADH + H+ (R01130, EC 1.1.1.205). Catalysed by IMP dehydrogenase: guaB (FE634_06400), FE634_06420.
  Xanthosine 5'-phosphate <=> Xanthine. Xanthosine 5'-phosphate + Diphosphate <=> Xanthine + 5-Phospho-alpha-D-ribose 1-diphosphate (R02142, EC 2.4.2.8). Catalysed by hypoxanthine phosphoribosyltransferase: hpt (FE634_03240).
  Xanthosine 5'-phosphate <=> Xanthosine. Xanthosine 5'-phosphate + H2O <=> Xanthosine + Orthophosphate (R02719, EC 3.1.3.5). Catalysed by 5'-nucleotidase: FE634_12860; 5'-nucleotidase: FE634_01380.
  Xanthosine <=> Xanthine. Xanthosine + Orthophosphate <=> Xanthine + alpha-D-Ribose 1-phosphate (R02297, EC 2.4.2.1). Catalysed by purine-nucleoside phosphorylase: FE634_06920; purine-nucleoside phosphorylase: deoD (FE634_07700).
  Sulfate <=> Adenylyl sulfate. ATP + Sulfate <=> Diphosphate + Adenylyl sulfate (R00529, EC 2.7.7.4). Catalysed by sulfate adenylyltransferase subunit 1: FE634_18145; sulfate adenylyltransferase subunit 2: cysD (FE634_18140); sulfate adenylyltransferase: cysC (FE634_18125).
  L-Asparagine <=> L-Aspartate. ATP + L-Aspartate + L-Glutamine + H2O <=> AMP + Diphosphate + L-Asparagine + L-Glutamate (R00578, EC 6.3.5.4). Catalysed by asparagine synthase (glutamine-hydrolysing): FE634_10925.
  N-Acetylornithine <=> L-Ornithine. N-Acetylornithine + H2O <=> Acetate + L-Ornithine (R00669, EC 3.5.1.16). Catalysed by acetylornithine deacetylase: FE634_19635.
  Ethanol <=> Acetaldehyde. Ethanol + NADP+ <=> Acetaldehyde + NADPH + H+ (R00746, EC 1.1.1.2). Catalysed by alcohol dehydrogenase (NADP+): FE634_02565.
  5-Phosphoribosylamine <=> 5-Phospho-alpha-D-ribose 1-diphosphate. 5-Phosphoribosylamine + Diphosphate + L-Glutamate <=> L-Glutamine + 5-Phospho-alpha-D-ribose 1-diphosphate + H2O (R01072, EC 2.4.2.14). Catalysed by amidophosphoribosyltransferase: FE634_18850.
  L-Leucine <=> 4-Methyl-2-oxopentanoate. L-Leucine + 2-Oxoglutarate <=> 4-Methyl-2-oxopentanoate + L-Glutamate (R01090, EC 2.6.1.42). Catalysed by branched-chain amino acid aminotransferase: FE634_12640, FE634_15080.
  Butanoyl-CoA <=> Crotonoyl-CoA. Butanoyl-CoA + FAD <=> FADH2 + Crotonoyl-CoA (R01175, EC 1.3.3.6, 1.3.8.7). Catalysed by acyl-CoA oxidase: FE634_03195; acyl-CoA dehydrogenase: FE634_01035, FE634_02785, FE634_02835, FE634_10210, FE634_18375, FE634_20390.
  alpha-D-Glucose <=> beta-D-Glucose (R01602, EC 5.1.3.3). Catalysed by aldose 1-epimerase: FE634_02415, FE634_11850.
  beta-D-Glucose <=> beta-D-Glucose 6-phosphate. ATP + beta-D-Glucose <=> ADP + beta-D-Glucose 6-phosphate (R01600, EC 2.7.1.2). Catalysed by glucokinase: FE634_13835, FE634_13840.
  beta-D-Glucose <=> beta-D-Glucose 6-phosphate. Polyphosphate + beta-D-Glucose <=> Polyphosphate + beta-D-Glucose 6-phosphate (R02187, EC 2.7.1.63). Catalysed by polyphosphate glucokinase: FE634_02740.
  Apo-[acyl-carrier protein] <=> Acyl-carrier protein. CoA + Apo-[acyl-carrier protein] <=> Adenosine 3',5'-bisphosphate + Acyl-carrier protein (R01625, EC 2.7.8.7). Catalysed by holo-[acyl-carrier protein] synthase: FE634_06285.
  alpha-D-Glucose <=> alpha-D-Glucose 6-phosphate. ATP + alpha-D-Glucose <=> ADP + alpha-D-Glucose 6-phosphate (R01786, EC 2.7.1.2). Catalysed by glucokinase: FE634_13835, FE634_13840.
  (S)-3-Hydroxybutanoyl-CoA <=> Acetoacetyl-CoA. (S)-3-Hydroxybutanoyl-CoA + NAD+ <=> Acetoacetyl-CoA + NADH + H+ (R01975, EC 1.1.1.35). Catalysed by 3-hydroxyacyl-CoA dehydrogenase / enoyl-CoA hydratase / 3-hydroxybutyryl-CoA epimerase: FE634_20455.
  alpha-D-Glucose <=> alpha-D-Glucose 6-phosphate. Polyphosphate + alpha-D-Glucose <=> Polyphosphate + alpha-D-Glucose 6-phosphate (R02189, EC 2.7.1.63). Catalysed by polyphosphate glucokinase: FE634_02740.
  N-Acetylornithine <=> N-Acetyl-L-glutamate 5-semialdehyde. N-Acetylornithine + 2-Oxoglutarate <=> N-Acetyl-L-glutamate 5-semialdehyde + L-Glutamate (R02283, EC 2.6.1.11). Catalysed by acetylornithine/N-succinyldiaminopimelate aminotransferase: FE634_11745.
  Prunasin <=> Mandelonitrile. Prunasin + H2O <=> Mandelonitrile + D-Glucose (R02558, EC 3.2.1.21). Catalysed by beta-glucosidase: FE634_02540, FE634_20545.
  Long-chain acyl-CoA <=> Long-chain alcohol. Long-chain acyl-CoA + 2 NADPH + 2 H+ <=> Long-chain alcohol + 2 NADP+ + CoA (R10104, EC 1.2.1.84). Catalysed by alcohol-forming fatty acyl-CoA reductase: FE634_11365.
  Long-chain alcohol <=> Wax ester. Long-chain acyl-CoA + Long-chain alcohol <=> CoA + Wax ester (R13459, EC 2.3.1.75). Catalysed by wax synthase / diacylglycerol O-acyltransferase: FE634_04470, FE634_15740.
  (R,R)-Butane-2,3-diol <=> (R)-Acetoin. (R,R)-Butane-2,3-diol + NAD+ <=> (R)-Acetoin + NADH + H+ (R02946, EC 1.1.1.4). Catalysed by (R,R)-butanediol dehydrogenase / meso-butanediol dehydrogenase / diacetyl reductase: FE634_15595.
  Prunasin <=> Amygdalin. Prunasin + D-Glucose <=> Amygdalin + H2O (R02985, EC 3.2.1.21). Catalysed by beta-glucosidase: FE634_02540, FE634_20545.
  (S)-3-Hydroxybutanoyl-CoA <=> Crotonoyl-CoA. (S)-3-Hydroxybutanoyl-CoA <=> Crotonoyl-CoA + H2O (R03026, EC 4.2.1.17). Catalysed by enoyl-CoA hydratase: FE634_07740, FE634_09380; 3-hydroxyacyl-CoA dehydrogenase / enoyl-CoA hydratase / 3-hydroxybutyryl-CoA epimerase: FE634_20455.
  (S)-2-Methylbutanoyl-CoA <=> 2-Methylbut-2-enoyl-CoA. (S)-2-Methylbutanoyl-CoA + Acceptor <=> 2-Methylbut-2-enoyl-CoA + Reduced acceptor (R03172, EC 1.3.8.5, 1.3.8.7). Catalysed by acyl-CoA dehydrogenase: FE634_01035, FE634_02785, FE634_02835, FE634_10210, FE634_18375, FE634_20390; short-chain 2-methylacyl-CoA dehydrogenase: FE634_07100.
  Links (S)-2-Methylbutanoyl-CoA and CoA. (S)-2-Methylbutanoyl-CoA + Enzyme N6-(dihydrolipoyl)lysine <=> CoA + [Dihydrolipoyllysine-residue (2-methylpropanoyl)transferase] S-(2-methylbutanoyl)dihydrolipoyllysine (R03174, EC 2.3.1.168). Catalysed by 2-oxoisovalerate dehydrogenase E2 component (dihydrolipoyl transacylase): FE634_20055.
  5-Phosphoribosylamine <=> 5'-Phosphoribosylglycinamide. ATP + 5-Phosphoribosylamine + Glycine <=> ADP + Orthophosphate + 5'-Phosphoribosylglycinamide (R04144, EC 6.3.4.13). Catalysed by phosphoribosylamine---glycine ligase: purD (FE634_19245).
  5'-Phosphoribosylglycinamide <=> 5'-Phosphoribosyl-N-formylglycinamide. 10-Formyltetrahydrofolate + 5'-Phosphoribosylglycinamide <=> Tetrahydrofolate + 5'-Phosphoribosyl-N-formylglycinamide (R04325, EC 2.1.2.2). Catalysed by phosphoribosylglycinamide formyltransferase 1: FE634_06625.
  5'-Phosphoribosyl-N-formylglycinamide <=> 2-(Formamido)-N1-(5'-phosphoribosyl)acetamidine. ATP + 5'-Phosphoribosyl-N-formylglycinamide + L-Glutamine + H2O <=> ADP + Orthophosphate + 2-(Formamido)-N1-(5'-phosphoribosyl)acetamidine + L-Glutamate (R04463, EC 6.3.5.3). Catalysed by phosphoribosylformylglycinamidine synthase subunit PurS: purS (FE634_19145); phosphoribosylformylglycinamidine synthase subunit PurQ / glutaminase: purQ; phosphoribosylformylglycinamidine synthase subunit PurL: purL (FE634_02980).
  2-(Formamido)-N1-(5'-phosphoribosyl)acetamidine <=> Aminoimidazole ribotide. ATP + 2-(Formamido)-N1-(5'-phosphoribosyl)acetamidine <=> ADP + Orthophosphate + Aminoimidazole ribotide (R04208, EC 6.3.3.1). Catalysed by phosphoribosylformylglycinamidine cyclo-ligase: FE634_18845.
  Aminoimidazole ribotide <=> 5-Carboxyamino-1-(5-phospho-D-ribosyl)imidazole. ATP + Aminoimidazole ribotide + HCO3- <=> ADP + Orthophosphate + 5-Carboxyamino-1-(5-phospho-D-ribosyl)imidazole (R07404, EC 6.3.4.18). Catalysed by 5-(carboxyamino)imidazole ribonucleotide synthase: FE634_07150.
  5-Carboxyamino-1-(5-phospho-D-ribosyl)imidazole <=> 1-(5-Phospho-D-ribosyl)-5-amino-4-imidazolecarboxylate (R07405, EC 5.4.99.18). Catalysed by 5-(carboxyamino)imidazole ribonucleotide mutase: purE (FE634_07155).
  1-(5-Phospho-D-ribosyl)-5-amino-4-imidazolecarboxylate <=> 1-(5'-Phosphoribosyl)-5-amino-4-(N-succinocarboxamide)-imidazole. ATP + 1-(5-Phospho-D-ribosyl)-5-amino-4-imidazolecarboxylate + L-Aspartate <=> ADP + Orthophosphate + 1-(5'-Phosphoribosyl)-5-amino-4-(N-succinocarboxamide)-imidazole (R04591, EC 6.3.2.6). Catalysed by phosphoribosylaminoimidazole-succinocarboxamide synthase: FE634_19205.
  1-(5'-Phosphoribosyl)-5-amino-4-(N-succinocarboxamide)-imidazole <=> 1-(5'-Phosphoribosyl)-5-amino-4-imidazolecarboxamide. 1-(5'-Phosphoribosyl)-5-amino-4-(N-succinocarboxamide)-imidazole <=> Fumarate + 1-(5'-Phosphoribosyl)-5-amino-4-imidazolecarboxamide (R04559, EC 4.3.2.2). Catalysed by adenylosuccinate lyase: FE634_19240.
  1-(5'-Phosphoribosyl)-5-amino-4-imidazolecarboxamide <=> 1-(5'-Phosphoribosyl)-5-formamido-4-imidazolecarboxamide. 10-Formyltetrahydrofolate + 1-(5'-Phosphoribosyl)-5-amino-4-imidazolecarboxamide <=> Tetrahydrofolate + 1-(5'-Phosphoribosyl)-5-formamido-4-imidazolecarboxamide (R04560, EC 2.1.2.3). Catalysed by phosphoribosylaminoimidazolecarboxamide formyltransferase / IMP cyclohydrolase: purH.
  (2S,3S)-3-Hydroxy-2-methylbutanoyl-CoA <=> 2-Methylacetoacetyl-CoA. (2S,3S)-3-Hydroxy-2-methylbutanoyl-CoA + NAD+ <=> 2-Methylacetoacetyl-CoA + NADH + H+ (R04203, EC 1.1.1.35). Catalysed by 3-hydroxyacyl-CoA dehydrogenase / enoyl-CoA hydratase / 3-hydroxybutyryl-CoA epimerase: FE634_20455.
  (2S,3S)-3-Hydroxy-2-methylbutanoyl-CoA <=> 2-Methylbut-2-enoyl-CoA. (2S,3S)-3-Hydroxy-2-methylbutanoyl-CoA <=> 2-Methylbut-2-enoyl-CoA + H2O (R04204, EC 4.2.1.17). Catalysed by enoyl-CoA hydratase: FE634_07740, FE634_09380; 3-hydroxyacyl-CoA dehydrogenase / enoyl-CoA hydratase / 3-hydroxybutyryl-CoA epimerase: FE634_20455.
  2-Octaprenyl-6-methoxy-1,4-benzoquinone <=> 2-Octaprenyl-3-methyl-6-methoxy-1,4-benzoquinone. 2-Octaprenyl-6-methoxy-1,4-benzoquinone + S-Adenosyl-L-methionine <=> 2-Octaprenyl-3-methyl-6-methoxy-1,4-benzoquinone + S-Adenosyl-L-homocysteine (R04990). Catalysed by demethylmenaquinone methyltransferase / 2-methoxy-6-polyprenyl-1,4-benzoquinol methylase: FE634_03720.
  Butanoyl-CoA <=> Crotonoyl-CoA. Butanoyl-CoA + NADP+ <=> Crotonoyl-CoA + NADPH + H+ (R09738, EC 1.3.1.86). Catalysed by crotonyl-CoA reductase: ccrA (FE634_09285).
  dTDP-6-deoxy-beta-L-talose <=> dTDP-L-rhamnose (R10279, EC 5.1.3.25). Catalysed by dTDP-L-rhamnose 4-epimerase: FE634_08075.
  meso-2,3-Butanediol <=> (S)-Acetoin. meso-2,3-Butanediol + NAD+ <=> (S)-Acetoin + NADH + H+ (R10504, EC 1.1.1.-). Catalysed by (R,R)-butanediol dehydrogenase / meso-butanediol dehydrogenase / diacetyl reductase: FE634_15595.
  Very-long-chain acyl-CoA <=> Very-long-chain alpha-carboxyacyl-CoA. ATP + Very-long-chain acyl-CoA + HCO3- <=> ADP + Orthophosphate + Very-long-chain alpha-carboxyacyl-CoA (R13256, EC 6.4.1.-). Catalysed by acetyl-CoA/propionyl-CoA/long-chain acyl-CoA carboxylase, biotin carboxylase, biotin carboxyl carrier protein: FE634_00330, FE634_07085; propionyl-CoA/long-chain acyl-CoA carboxylase carboxyl transferase subunit: FE634_07125; acyl-CoA carboxylase epsilon subunit: FE634_07120.
  Bilirubin <=> Biliverdin. Bilirubin + Oxidised coenzyme F420-(gamma-Glu)n <=> Biliverdin + Reduced coenzyme F420-(gamma-Glu)n (R12481, EC 1.3.98.-). Catalysed by F420H(2)-dependent biliverdin reductase: FE634_21965.
  Links Very-long-chain acyl-[acyl-carrier protein] and Very-long-chain trans-2-enoyl-[acyl-carrier protein]. Very-long-chain acyl-[acyl-carrier protein] + NAD+ <=> Very-long-chain trans-2-enoyl-[acyl-carrier protein] + NADH + H+ (R13265, EC 1.3.1.118). Catalysed by meromycolic acid enoyl-[acyl-carrier protein] reductase: fabI.
  UDP-glucose <=> D-Glucose 1-phosphate. UTP + D-Glucose 1-phosphate <=> Diphosphate + UDP-glucose (R00289, EC 2.7.7.9). Catalysed by UTP--glucose-1-phosphate uridylyltransferase: FE634_16505.
  D-Fructose <=> D-Fructose 6-phosphate. ATP + D-Fructose <=> ADP + D-Fructose 6-phosphate (R00760, EC 2.7.1.4). Catalysed by fructokinase: FE634_06080.
  Sucrose <=> D-Fructose. Sucrose + H2O <=> D-Fructose + D-Glucose (R00801, EC 3.2.1.20). Catalysed by alpha-glucosidase: FE634_16750.
  UDP-glucose <=> alpha,alpha'-Trehalose 6-phosphate. UDP-glucose + alpha-D-Glucose 6-phosphate <=> UDP + alpha,alpha'-Trehalose 6-phosphate (R02737, EC 2.4.1.15). Catalysed by trehalose 6-phosphate synthase: FE634_17690.
  alpha,alpha'-Trehalose 6-phosphate <=> alpha,alpha-Trehalose. alpha,alpha'-Trehalose 6-phosphate + H2O <=> alpha,alpha-Trehalose + Orthophosphate (R02778, EC 3.1.3.12). Catalysed by trehalose 6-phosphate phosphatase: otsB (FE634_17660).
  (S)-3-Methyl-2-oxopentanoic acid + Enzyme N6-(lipoyl)lysine <=> [Dihydrolipoyllysine-residue (2-methylpropanoyl)transferase] S-(2-methylbutanoyl)dihydrolipoyllysine + CO2 (R04225, EC 1.2.4.4). Catalysed by 2-oxoisovalerate dehydrogenase E1 component subunit alpha: pdhA (FE634_20065); 2-oxoisovalerate dehydrogenase E1 component subunit beta: FE634_20060.
  Enzyme N6-(dihydrolipoyl)lysine + NAD+ <=> Enzyme N6-(lipoyl)lysine + NADH + H+ (R07618, EC 1.8.1.4). Catalysed by dihydrolipoyl dehydrogenase: lpdA.
  Long-chain acyl-[acyl-carrier protein] + NAD+ <=> Long-chain trans-2-enoyl-[acyl-carrier protein] + NADH + H+ (R13261, EC 1.3.1.118). Catalysed by meromycolic acid enoyl-[acyl-carrier protein] reductase: fabI.

Name of this pathway: Biosynthesis of secondary metabolites - Nocardioides dongxiaopingii
KEGG pathway noo01110

Modules complete in this genome
  Valine/isoleucine biosynthesis, pyruvate => valine / 2-oxobutanoate => isoleucine (M00019)
  C10-C20 isoprenoid biosynthesis, bacteria (M00364)
  C10-C20 isoprenoid biosynthesis, archaea (M00365)
  Histidine biosynthesis, PRPP => histidine (M00026)
  Threonine biosynthesis, aspartate => homoserine => threonine (M00018)
  C5 isoprenoid biosynthesis, non-mevalonate pathway (M00096)
  Leucine biosynthesis, 2-oxoisovalerate => 2-oxoisocaproate (M00432)
  Siroheme biosynthesis, glutamyl-tRNA => siroheme (M00846)
  dTDP-L-Rha biosynthesis, Glc-1P => dTDP-L-Rha (M00793)
  Ornithine-ammonia cycle (M00978)
